Pathway: Metabolic pathways - Rhizobium phaseoli (part 2 of 9)
KEGG pathway rpha01100
Organism: Rhizobium phaseoli (Prokaryotes > Bacteria > Alphaproteobacteria > Rhizobium)
Derived from the reference map by orthology, which does not show that the pathway is active here.

Histidine biosynthesis, PRPP => histidine (module M00026, complete in this genome)
(5) N-(5'-Phospho-D-1'-ribulosylformimino)-5-amino-1-(5''-phospho-D-ribosyl)-4-imidazolecarboxamide <=> D-erythro-1-(Imidazol-4-yl)glycerol 3-phosphate. N-(5'-Phospho-D-1'-ribulosylformimino)-5-amino-1-(5''-phospho-D-ribosyl)-4-imidazolecarboxamide + L-Glutamine <=> D-erythro-1-(Imidazol-4-yl)glycerol 3-phosphate + 1-(5'-Phosphoribosyl)-5-amino-4-imidazolecarboxamide + L-Glutamate (R04558, EC 4.3.2.10). Catalysed by imidazole glycerol-phosphate synthase subunit HisF: hisF (AMC79_CH00044); imidazole glycerol-phosphate synthase subunit HisH: hisH (AMC79_CH00048).
(6) D-erythro-1-(Imidazol-4-yl)glycerol 3-phosphate <=> 3-(Imidazol-4-yl)-2-oxopropyl phosphate. D-erythro-1-(Imidazol-4-yl)glycerol 3-phosphate <=> 3-(Imidazol-4-yl)-2-oxopropyl phosphate + H2O (R03457, EC 4.2.1.19). Catalysed by imidazoleglycerol-phosphate dehydratase: hisB (AMC79_CH00050).
(7) 3-(Imidazol-4-yl)-2-oxopropyl phosphate <=> L-Histidinol phosphate. L-Histidinol phosphate + 2-Oxoglutarate <=> 3-(Imidazol-4-yl)-2-oxopropyl phosphate + L-Glutamate (R03243, EC 2.6.1.9). Catalysed by histidinol-phosphate aminotransferase: AMC79_CH01384, hisC-1 (AMC79_CH04015), hisC-2 (AMC79_CH04230), hisC-3 (AMC79_PC00262).
(8) L-Histidinol phosphate <=> L-Histidinol. L-Histidinol phosphate + H2O <=> L-Histidinol + Orthophosphate (R03013, EC 3.1.3.15). Catalysed by histidinol-phosphatase: AMC79_CH03749.
(9) L-Histidinol <=> L-Histidinal. L-Histidinol + NAD+ <=> L-Histidinal + NADH + H+ (R03012, EC 1.1.1.23). Catalysed by histidinol dehydrogenase: hisD (AMC79_CH00619).
(10) L-Histidinal <=> L-Histidine. L-Histidinal + H2O + NAD+ <=> L-Histidine + NADH + H+ (R01163, EC 1.1.1.23). Catalysed by histidinol dehydrogenase: hisD.

Lysine biosynthesis, succinyl-DAP pathway, aspartate => lysine (module M00016, complete in this genome)
(1) L-Aspartate <=> 4-Phospho-L-aspartate. ATP + L-Aspartate <=> ADP + 4-Phospho-L-aspartate (R00480, EC 2.7.2.4). Catalysed by aspartate kinase: lysC (AMC79_CH03959).
(2) 4-Phospho-L-aspartate <=> L-Aspartate 4-semialdehyde. L-Aspartate 4-semialdehyde + Orthophosphate + NADP+ <=> 4-Phospho-L-aspartate + NADPH + H+ (R02291, EC 1.2.1.11). Catalysed by aspartate-semialdehyde dehydrogenase: asd (AMC79_CH04322).
(3) L-Aspartate 4-semialdehyde <=> (2S,4S)-4-Hydroxy-2,3,4,5-tetrahydrodipicolinate. L-Aspartate 4-semialdehyde + Pyruvate <=> (2S,4S)-4-Hydroxy-2,3,4,5-tetrahydrodipicolinate + H2O (R10147, EC 4.3.3.7). Catalysed by 4-hydroxy-tetrahydrodipicolinate synthase: AMC79_CH00644, dapA-1 (AMC79_CH01407), dapA-2 (AMC79_CH02948), AMC79_CH04090, AMC79_PD00139, AMC79_PD00344, AMC79_PD00461, AMC79_PD00605.
(4) (2S,4S)-4-Hydroxy-2,3,4,5-tetrahydrodipicolinate <=> 2,3,4,5-Tetrahydrodipicolinate. 2,3,4,5-Tetrahydrodipicolinate + NAD+ + H2O <=> (2S,4S)-4-Hydroxy-2,3,4,5-tetrahydrodipicolinate + NADH + H+ (R04198, EC 1.17.1.8). Catalysed by 4-hydroxy-tetrahydrodipicolinate reductase: dapB-1 (AMC79_CH00219), dapB-2 (AMC79_CH02735). Alternatively: 2,3,4,5-Tetrahydrodipicolinate + NADP+ + H2O <=> (2S,4S)-4-Hydroxy-2,3,4,5-tetrahydrodipicolinate + NADPH + H+ (R04199, EC 1.17.1.8). Catalysed by 4-hydroxy-tetrahydrodipicolinate reductase: dapB-1, dapB-2.
(5) 2,3,4,5-Tetrahydrodipicolinate <=> N-Succinyl-2-L-amino-6-oxoheptanedioate. Succinyl-CoA + 2,3,4,5-Tetrahydrodipicolinate + H2O <=> CoA + N-Succinyl-2-L-amino-6-oxoheptanedioate (R04365, EC 2.3.1.117). Catalysed by 2,3,4,5-tetrahydropyridine-2,6-dicarboxylate N-succinyltransferase: dapD (AMC79_CH00462).
(6) N-Succinyl-2-L-amino-6-oxoheptanedioate <=> N-Succinyl-LL-2,6-diaminoheptanedioate. N-Succinyl-LL-2,6-diaminoheptanedioate + 2-Oxoglutarate <=> N-Succinyl-2-L-amino-6-oxoheptanedioate + L-Glutamate (R04475, EC 2.6.1.17). Catalysed by acetylornithine/N-succinyldiaminopimelate aminotransferase: argD (AMC79_CH00556).
(7) N-Succinyl-LL-2,6-diaminoheptanedioate <=> LL-2,6-Diaminoheptanedioate. N-Succinyl-LL-2,6-diaminoheptanedioate + H2O <=> Succinate + LL-2,6-Diaminoheptanedioate (R02734, EC 3.5.1.18). Catalysed by succinyl-diaminopimelate desuccinylase: dapE (AMC79_CH00461).
(8) LL-2,6-Diaminoheptanedioate <=> meso-2,6-Diaminoheptanedioate (R02735, EC 5.1.1.7). Catalysed by diaminopimelate epimerase: dapF (AMC79_CH04172).
(9) meso-2,6-Diaminoheptanedioate <=> L-Lysine. meso-2,6-Diaminoheptanedioate <=> L-Lysine + CO2 (R00451, EC 4.1.1.20). Catalysed by diaminopimelate decarboxylase: lysA (AMC79_CH04002).

C5 isoprenoid biosynthesis, non-mevalonate pathway (module M00096, complete in this genome)
(1) D-Glyceraldehyde 3-phosphate + Pyruvate <=> 1-Deoxy-D-xylulose 5-phosphate. Pyruvate + D-Glyceraldehyde 3-phosphate <=> 1-Deoxy-D-xylulose 5-phosphate + CO2 (R05636, EC 2.2.1.7). Catalysed by 1-deoxy-D-xylulose-5-phosphate synthase: dxs (AMC79_CH00941).
(2) 1-Deoxy-D-xylulose 5-phosphate <=> 2-C-Methyl-D-erythritol 4-phosphate. 2-C-Methyl-D-erythritol 4-phosphate + NADP+ <=> 1-Deoxy-D-xylulose 5-phosphate + NADPH + H+ (R05688, EC 1.1.1.267). Catalysed by 1-deoxy-D-xylulose-5-phosphate reductoisomerase: dxr (AMC79_CH04050).
(3) 2-C-Methyl-D-erythritol 4-phosphate <=> 4-(Cytidine 5'-diphospho)-2-C-methyl-D-erythritol. 2-C-Methyl-D-erythritol 4-phosphate + CTP <=> 4-(Cytidine 5'-diphospho)-2-C-methyl-D-erythritol + Diphosphate (R05633, EC 2.7.7.60). Catalysed by 2-C-methyl-D-erythritol 4-phosphate cytidylyltransferase / 2-C-methyl-D-erythritol 2,4-cyclodiphosphate synthase: ispDF (AMC79_CH02126).
(4) 4-(Cytidine 5'-diphospho)-2-C-methyl-D-erythritol <=> 2-Phospho-4-(cytidine 5'-diphospho)-2-C-methyl-D-erythritol. 4-(Cytidine 5'-diphospho)-2-C-methyl-D-erythritol + ATP <=> 2-Phospho-4-(cytidine 5'-diphospho)-2-C-methyl-D-erythritol + ADP (R05634, EC 2.7.1.148). Catalysed by 4-diphosphocytidyl-2-C-methyl-D-erythritol kinase: ispE (AMC79_CH00901).
(5) 2-Phospho-4-(cytidine 5'-diphospho)-2-C-methyl-D-erythritol <=> 2-C-Methyl-D-erythritol 2,4-cyclodiphosphate. 2-Phospho-4-(cytidine 5'-diphospho)-2-C-methyl-D-erythritol <=> 2-C-Methyl-D-erythritol 2,4-cyclodiphosphate + CMP (R05637, EC 4.6.1.12). Catalysed by 2-C-methyl-D-erythritol 4-phosphate cytidylyltransferase / 2-C-methyl-D-erythritol 2,4-cyclodiphosphate synthase: ispDF.
(6) 2-C-Methyl-D-erythritol 2,4-cyclodiphosphate <=> 1-Hydroxy-2-methyl-2-butenyl 4-diphosphate. 2-C-Methyl-D-erythritol 2,4-cyclodiphosphate + 2 Reduced ferredoxin <=> 1-Hydroxy-2-methyl-2-butenyl 4-diphosphate + H2O + 2 Oxidized ferredoxin (R08689, EC 1.17.7.1). Catalysed by (E)-4-hydroxy-3-methylbut-2-enyl-diphosphate synthase: ispG (AMC79_CH04229). Alternatively: 1-Hydroxy-2-methyl-2-butenyl 4-diphosphate + H2O + Oxidized flavodoxin <=> 2-C-Methyl-D-erythritol 2,4-cyclodiphosphate + Reduced flavodoxin (R10859, EC 1.17.7.3). Catalysed by (E)-4-hydroxy-3-methylbut-2-enyl-diphosphate synthase: ispG.
(7) 1-Hydroxy-2-methyl-2-butenyl 4-diphosphate <=> Isopentenyl diphosphate. 1-Hydroxy-2-methyl-2-butenyl 4-diphosphate + 2 Reduced ferredoxin + 2 H+ <=> Isopentenyl diphosphate + 2 Oxidized ferredoxin + H2O (R05884, EC 1.17.7.4). Catalysed by 4-hydroxy-3-methylbut-2-en-1-yl diphosphate reductase: ispH (AMC79_CH00991).
(8) Isopentenyl diphosphate <=> Dimethylallyl diphosphate (R01123, EC 5.3.3.2). Catalysed by isopentenyl-diphosphate Delta-isomerase: fni (AMC79_PC00275).

Deoxyribonucleotide biosynthesis, ADP/GDP/CDP/UDP => dATP/dGTP/dCTP/dUTP (module M00053, complete in this genome)
(1) ADP <=> dADP. dADP + Thioredoxin disulfide + H2O <=> Thioredoxin + ADP (R02017, EC 1.17.4.1). Catalysed by ribonucleoside-diphosphate reductase alpha chain: nrdJ (AMC79_CH01878), nrdE (AMC79_CH03919); ribonucleoside-diphosphate reductase beta chain: nrdF (AMC79_CH03918).
(2) dADP <=> dATP. ATP + dADP <=> ADP + dATP (R01137, EC 2.7.4.6). Catalysed by nucleoside-diphosphate kinase: ndk (AMC79_CH01492).
(3) New starting compound: GDP <=> dGDP. dGDP + Thioredoxin disulfide + H2O <=> GDP + Thioredoxin (R02019, EC 1.17.4.1). Catalysed by ribonucleoside-diphosphate reductase alpha chain: nrdJ, nrdE; ribonucleoside-diphosphate reductase beta chain: nrdF.
(4) dGDP <=> dGTP. ATP + dGDP <=> ADP + dGTP (R01857, EC 2.7.4.6). Catalysed by nucleoside-diphosphate kinase: ndk.
(5) New starting compound: CDP <=> dCDP. dCDP + Thioredoxin disulfide + H2O <=> Thioredoxin + CDP (R02024, EC 1.17.4.1). Catalysed by ribonucleoside-diphosphate reductase alpha chain: nrdJ, nrdE; ribonucleoside-diphosphate reductase beta chain: nrdF.
(6) dCDP <=> dCTP. ATP + dCDP <=> ADP + dCTP (R02326, EC 2.7.4.6). Catalysed by nucleoside-diphosphate kinase: ndk.
(7) New starting compound: UDP <=> dUDP. dUDP + Thioredoxin disulfide + H2O <=> Thioredoxin + UDP (R02018, EC 1.17.4.1). Catalysed by ribonucleoside-diphosphate reductase alpha chain: nrdJ, nrdE; ribonucleoside-diphosphate reductase beta chain: nrdF.
(8) dUDP <=> dUTP. ATP + dUDP <=> ADP + dUTP (R02331, EC 2.7.4.6). Catalysed by nucleoside-diphosphate kinase: ndk.

PreQ1 biosynthesis, GTP => 7-Aminomethyl-7-deazaguanine (module M00988, complete in this genome)
(1) GTP <=> Formamidopyrimidine nucleoside triphosphate. Reaction R00428 (folE), as in step 1 of module M00126.
(2) Formamidopyrimidine nucleoside triphosphate <=> 2,5-Diaminopyrimidine nucleoside triphosphate. Reaction R05046 (folE), as in step 2 of module M00126.
(3) 2,5-Diaminopyrimidine nucleoside triphosphate <=> 2,5-Diamino-6-(5'-triphosphoryl-3',4'-trihydroxy-2'-oxopentyl)-amino-4-oxopyrimidine. Reaction R05048 (folE), as in step 3 of module M00126.
(4) 2,5-Diamino-6-(5'-triphosphoryl-3',4'-trihydroxy-2'-oxopentyl)-amino-4-oxopyrimidine <=> 7,8-Dihydroneopterin 3'-triphosphate. Reaction R04639 (folE), as in step 4 of module M00126.
(5) 7,8-Dihydroneopterin 3'-triphosphate <=> 6-Carboxy-5,6,7,8-tetrahydropterin. 7,8-Dihydroneopterin 3'-triphosphate + H2O <=> 6-Carboxy-5,6,7,8-tetrahydropterin + Acetaldehyde + Triphosphate (R09959, EC 4.1.2.50). Catalysed by 6-pyruvoyltetrahydropterin/6-carboxytetrahydropterin synthase: queD (AMC79_CH03915).
(6) 6-Carboxy-5,6,7,8-tetrahydropterin <=> 7-Carboxy-7-carbaguanine. 6-Carboxy-5,6,7,8-tetrahydropterin <=> 7-Carboxy-7-carbaguanine + Ammonia (R10002, EC 4.3.99.3). Catalysed by 7-carboxy-7-deazaguanine synthase: queE (AMC79_CH03916).
(7) 7-Carboxy-7-carbaguanine <=> 7-Cyano-7-carbaguanine. 2 ATP + Ammonia + 7-Carboxy-7-carbaguanine <=> 2 AMP + 2 Diphosphate + 7-Cyano-7-carbaguanine (R09978, EC 6.3.4.20). Catalysed by 7-cyano-7-deazaguanine synthase: queC (AMC79_CH03914).
(8) 7-Cyano-7-carbaguanine <=> 7-Aminomethyl-7-carbaguanine. 7-Aminomethyl-7-carbaguanine + 2 NADP+ <=> 7-Cyano-7-carbaguanine + 2 NADPH + 2 H+ (R07605, EC 1.7.1.13). Catalysed by 7-cyano-7-deazaguanine reductase: queF (AMC79_CH03229).

Shikimate pathway, phosphoenolpyruvate + erythrose-4P => chorismate (module M00022, complete in this genome)
(1) Phosphoenolpyruvate + D-Erythrose 4-phosphate <=> 2-Dehydro-3-deoxy-D-arabino-heptonate 7-phosphate. Phosphoenolpyruvate + D-Erythrose 4-phosphate + H2O <=> 2-Dehydro-3-deoxy-D-arabino-heptonate 7-phosphate + Orthophosphate (R01826, EC 2.5.1.54). Catalysed by 3-deoxy-7-phosphoheptulonate synthase: aroG (AMC79_CH02490), AMC79_CH02497.
(2) 2-Dehydro-3-deoxy-D-arabino-heptonate 7-phosphate <=> 3-Dehydroquinate. 2-Dehydro-3-deoxy-D-arabino-heptonate 7-phosphate <=> 3-Dehydroquinate + Orthophosphate (R03083, EC 4.2.3.4). Catalysed by 3-dehydroquinate synthase: aroB (AMC79_CH04029).
(3) 3-Dehydroquinate <=> 3-Dehydroshikimate. 3-Dehydroquinate <=> 3-Dehydroshikimate + H2O (R03084, EC 4.2.1.10). Catalysed by 3-dehydroquinate dehydratase II: aroQ-1 (AMC79_CH02000), aroQ-2 (AMC79_CH03889), aroQ-3 (AMC79_PB00161).
(4) 3-Dehydroshikimate <=> Shikimate. Shikimate + NADP+ <=> 3-Dehydroshikimate + NADPH + H+ (R02413, EC 1.1.1.25). Catalysed by shikimate dehydrogenase: aroE-1 (AMC79_CH00003).
(5) Shikimate <=> Shikimate 3-phosphate. ATP + Shikimate <=> ADP + Shikimate 3-phosphate (R02412, EC 2.7.1.71). Catalysed by shikimate kinase: aroK (AMC79_CH04030).
(6) Shikimate 3-phosphate <=> 5-O-(1-Carboxyvinyl)-3-phosphoshikimate. Phosphoenolpyruvate + Shikimate 3-phosphate <=> Orthophosphate + 5-O-(1-Carboxyvinyl)-3-phosphoshikimate (R03460, EC 2.5.1.19). Catalysed by 3-phosphoshikimate 1-carboxyvinyltransferase: aroA (AMC79_CH00913).
(7) 5-O-(1-Carboxyvinyl)-3-phosphoshikimate <=> Chorismate. 5-O-(1-Carboxyvinyl)-3-phosphoshikimate <=> Chorismate + Orthophosphate (R01714, EC 4.2.3.5). Catalysed by chorismate synthase: aroC (AMC79_CH00965).

UDP-MurNAc biosynthesis, Fru-6P => UDP-MurNAc (module M00995, complete in this genome)
(1) D-Fructose 6-phosphate <=> D-Glucosamine 6-phosphate. L-Glutamine + D-Fructose 6-phosphate <=> L-Glutamate + D-Glucosamine 6-phosphate (R00768, EC 2.6.1.16). Catalysed by glutamine---fructose-6-phosphate transaminase (isomerizing): glmS (AMC79_CH02215), AMC79_CH04257.
(2) D-Glucosamine 6-phosphate <=> alpha-D-Glucosamine 1-phosphate. alpha-D-Glucosamine 1-phosphate <=> D-Glucosamine 6-phosphate (R02060, EC 5.4.2.10). Catalysed by phosphoglucosamine mutase: glmM (AMC79_CH03620).
(3) alpha-D-Glucosamine 1-phosphate <=> N-Acetyl-alpha-D-glucosamine 1-phosphate. Acetyl-CoA + alpha-D-Glucosamine 1-phosphate <=> CoA + N-Acetyl-alpha-D-glucosamine 1-phosphate (R05332, EC 2.3.1.157). Catalysed by bifunctional UDP-N-acetylglucosamine pyrophosphorylase / glucosamine-1-phosphate N-acetyltransferase: glmU (AMC79_CH02214).
(4) N-Acetyl-alpha-D-glucosamine 1-phosphate <=> UDP-N-acetyl-alpha-D-glucosamine. UTP + N-Acetyl-alpha-D-glucosamine 1-phosphate <=> Diphosphate + UDP-N-acetyl-alpha-D-glucosamine (R00416, EC 2.7.7.23). Catalysed by bifunctional UDP-N-acetylglucosamine pyrophosphorylase / glucosamine-1-phosphate N-acetyltransferase: glmU.
(5) UDP-N-acetyl-alpha-D-glucosamine <=> UDP-N-acetyl-3-(1-carboxyvinyl)-D-glucosamine. Phosphoenolpyruvate + UDP-N-acetyl-alpha-D-glucosamine <=> UDP-N-acetyl-3-(1-carboxyvinyl)-D-glucosamine + Orthophosphate (R00660, EC 2.5.1.7). Catalysed by UDP-N-acetylglucosamine 1-carboxyvinyltransferase: murA (AMC79_CH00617).
(6) UDP-N-acetyl-3-(1-carboxyvinyl)-D-glucosamine <=> UDP-N-acetylmuramate. UDP-N-acetylmuramate + NAD+ <=> UDP-N-acetyl-3-(1-carboxyvinyl)-D-glucosamine + NADH + H+ (R03191, EC 1.3.1.98). Catalysed by UDP-N-acetylmuramate dehydrogenase: murB (AMC79_CH03008). Alternatively: UDP-N-acetylmuramate + NADP+ <=> UDP-N-acetyl-3-(1-carboxyvinyl)-D-glucosamine + NADPH + H+ (R03192, EC 1.3.1.98). Catalysed by UDP-N-acetylmuramate dehydrogenase: murB.

Tryptophan biosynthesis, chorismate => tryptophan (module M00023, complete in this genome)
(1) Chorismate <=> Anthranilate. Chorismate + Ammonia <=> Anthranilate + Pyruvate + H2O (R00985, EC 4.1.3.27). Catalysed by anthranilate synthase: trpE(G) (AMC79_CH03233). Alternatively: Chorismate + L-Glutamine <=> Anthranilate + Pyruvate + L-Glutamate (R00986, EC 4.1.3.27). Catalysed by anthranilate synthase: trpE(G).
(2) Anthranilate <=> N-(5-Phospho-D-ribosyl)anthranilate. N-(5-Phospho-D-ribosyl)anthranilate + Diphosphate <=> Anthranilate + 5-Phospho-alpha-D-ribose 1-diphosphate (R01073, EC 2.4.2.18). Catalysed by anthranilate phosphoribosyltransferase: trpD (AMC79_CH02311).
(3) N-(5-Phospho-D-ribosyl)anthranilate <=> 1-(2-Carboxyphenylamino)-1-deoxy-D-ribulose 5-phosphate (R03509, EC 5.3.1.24). Catalysed by phosphoribosylanthranilate isomerase: trpF (AMC79_CH00020).
(4) 1-(2-Carboxyphenylamino)-1-deoxy-D-ribulose 5-phosphate <=> Indoleglycerol phosphate. 1-(2-Carboxyphenylamino)-1-deoxy-D-ribulose 5-phosphate <=> Indoleglycerol phosphate + CO2 + H2O (R03508, EC 4.1.1.48). Catalysed by indole-3-glycerol phosphate synthase: trpC (AMC79_CH02312).
(5) Indoleglycerol phosphate <=> L-Tryptophan. L-Serine + Indoleglycerol phosphate <=> L-Tryptophan + D-Glyceraldehyde 3-phosphate + H2O (R02722, EC 4.2.1.20). Catalysed by tryptophan synthase alpha chain: trpA (AMC79_CH00022); tryptophan synthase beta chain: trpB (AMC79_CH00021).

Ornithine biosynthesis, glutamate => ornithine (module M00028, complete in this genome)
(1) L-Glutamate <=> N-Acetyl-L-glutamate. Acetyl-CoA + L-Glutamate <=> CoA + N-Acetyl-L-glutamate (R00259, EC 2.3.1.1). Catalysed by glutamate N-acetyltransferase / amino-acid N-acetyltransferase: argJ (AMC79_CH03970).
(2) N-Acetyl-L-glutamate <=> N-Acetyl-L-glutamate 5-phosphate. ATP + N-Acetyl-L-glutamate <=> ADP + N-Acetyl-L-glutamate 5-phosphate (R02649, EC 2.7.2.8). Catalysed by acetylglutamate kinase: argB (AMC79_CH00470).
(3) N-Acetyl-L-glutamate 5-phosphate <=> N-Acetyl-L-glutamate 5-semialdehyde. N-Acetyl-L-glutamate 5-semialdehyde + Orthophosphate + NADP+ <=> N-Acetyl-L-glutamate 5-phosphate + NADPH + H+ (R03443, EC 1.2.1.38). Catalysed by N-acetyl-gamma-glutamyl-phosphate reductase: argC (AMC79_CH01591).
(4) N-Acetyl-L-glutamate 5-semialdehyde <=> N-Acetylornithine. N-Acetylornithine + 2-Oxoglutarate <=> N-Acetyl-L-glutamate 5-semialdehyde + L-Glutamate (R02283, EC 2.6.1.11). Catalysed by acetylornithine/N-succinyldiaminopimelate aminotransferase: argD.
(5) N-Acetylornithine <=> L-Ornithine. N-Acetylornithine + H2O <=> Acetate + L-Ornithine (R00669, EC 3.5.1.16). Catalysed by acetylornithine deacetylase: argE (AMC79_PD00569). Alternatively: N-Acetylornithine + L-Glutamate <=> L-Ornithine + N-Acetyl-L-glutamate (R02282, EC 2.3.1.35). Catalysed by glutamate N-acetyltransferase / amino-acid N-acetyltransferase: argJ.

Pyrimidine degradation, uracil => beta-alanine, thymine => 3-aminoisobutanoate (module M00046, complete in this genome)
(1) Uracil <=> 5,6-Dihydrouracil. 5,6-Dihydrouracil + NAD+ <=> Uracil + NADH + H+ (R00977, EC 1.3.1.1). Catalysed by dihydropyrimidine dehydrogenase (NAD+) subunit PreT: preT (AMC79_CH03444); dihydropyrimidine dehydrogenase (NAD+) subunit PreA: preA (AMC79_CH03445).
(2) 5,6-Dihydrouracil <=> 3-Ureidopropionate. 5,6-Dihydrouracil + H2O <=> 3-Ureidopropionate (R02269, EC 3.5.2.2). Catalysed by dihydropyrimidinase: dht (AMC79_CH03454).
(3) 3-Ureidopropionate <=> beta-Alanine. 3-Ureidopropionate + H2O <=> beta-Alanine + CO2 + Ammonia (R00905, EC 3.5.1.6). Catalysed by beta-ureidopropionase / N-carbamoyl-L-amino-acid hydrolase: AMC79_CH00391, amaB-1 (AMC79_CH02284), amaB-2 (AMC79_CH03453).
(4) New starting compound: Thymine <=> (R)-5,6-Dihydrothymine. (R)-5,6-Dihydrothymine + NAD+ <=> Thymine + NADH + H+ (R11026, EC 1.3.1.1). Catalysed by dihydropyrimidine dehydrogenase (NAD+) subunit PreT: preT; dihydropyrimidine dehydrogenase (NAD+) subunit PreA: preA.
(5) (R)-5,6-Dihydrothymine <=> (R)-3-Ureidoisobutyrate. (R)-5,6-Dihydrothymine + H2O <=> (R)-3-Ureidoisobutyrate (R03055, EC 3.5.2.2). Catalysed by dihydropyrimidinase: dht.
(6) (R)-3-Ureidoisobutyrate <=> (R)-3-Amino-2-methylpropanoate. (R)-3-Ureidoisobutyrate + H2O <=> (R)-3-Amino-2-methylpropanoate + CO2 + Ammonia (R04666, EC 3.5.1.6). Catalysed by beta-ureidopropionase / N-carbamoyl-L-amino-acid hydrolase: AMC79_CH00391, amaB-1, amaB-2.

Glyoxylate cycle (module M00012, complete in this genome)
(1) Acetyl-CoA + Oxaloacetate <=> Citrate. Reaction R00351 (gltA, AMC79_CH02319, citA), as in step 1 of module M00009.
(2) Citrate <=> cis-Aconitate. Reaction R01325 (acnA), as in step 2 of module M00009.
(3) cis-Aconitate <=> Isocitrate. Reaction R01900 (acnA), as in step 2 of module M00009.
(4) Isocitrate <=> Glyoxylate. Isocitrate <=> Succinate + Glyoxylate (R00479, EC 4.1.3.1). Catalysed by isocitrate/methylisocitrate lyase: aceA (AMC79_CH00760).
(5) Acetyl-CoA + Glyoxylate <=> (S)-Malate. (S)-Malate + CoA <=> Acetyl-CoA + H2O + Glyoxylate (R00472, EC 2.3.3.9). Catalysed by malate synthase: glcB (AMC79_CH00055).
(6) (S)-Malate <=> Oxaloacetate. Reaction R00342 (mdh), as in step 10 of module M00009.

Glycolysis, core module involving three-carbon compounds (module M00002, complete in this genome)
(1) Glycerone phosphate <=> D-Glyceraldehyde 3-phosphate. D-Glyceraldehyde 3-phosphate <=> Glycerone phosphate (R01015, EC 5.3.1.1). Catalysed by triosephosphate isomerase (TIM): tpiA-1 (AMC79_CH02323).
(2) D-Glyceraldehyde 3-phosphate <=> 3-Phospho-D-glyceroyl phosphate. D-Glyceraldehyde 3-phosphate + Orthophosphate + NAD+ <=> 3-Phospho-D-glyceroyl phosphate + NADH + H+ (R01061, EC 1.2.1.12). Catalysed by glyceraldehyde 3-phosphate dehydrogenase (phosphorylating): gap (AMC79_CH03663).
(3) 3-Phospho-D-glyceroyl phosphate <=> 3-Phospho-D-glycerate. ATP + 3-Phospho-D-glycerate <=> ADP + 3-Phospho-D-glyceroyl phosphate (R01512, EC 2.7.2.3). Catalysed by phosphoglycerate kinase: pgk (AMC79_CH03667).
(4) 3-Phospho-D-glycerate <=> 2-Phospho-D-glycerate. 2-Phospho-D-glycerate <=> 3-Phospho-D-glycerate (R01518, EC 5.4.2.11). Catalysed by 2,3-bisphosphoglycerate-dependent phosphoglycerate mutase: gpmA-1 (AMC79_CH00218), AMC79_CH02482, gpmA-2 (AMC79_PC00135).
(5) 2-Phospho-D-glycerate <=> Phosphoenolpyruvate. 2-Phospho-D-glycerate <=> Phosphoenolpyruvate + H2O (R00658, EC 4.2.1.11). Catalysed by enolase 1/2/3: eno (AMC79_CH02112).
(6) Phosphoenolpyruvate <=> Pyruvate. ATP + Pyruvate <=> ADP + Phosphoenolpyruvate (R00200, EC 2.7.1.40). Catalysed by pyruvate kinase: AMC79_CH03717.

Threonine biosynthesis, aspartate => homoserine => threonine (module M00018, complete in this genome)
(1) L-Aspartate <=> 4-Phospho-L-aspartate. Reaction R00480 (lysC), as in step 1 of module M00016.
(2) 4-Phospho-L-aspartate <=> L-Aspartate 4-semialdehyde. Reaction R02291 (asd), as in step 2 of module M00016.
(3) L-Aspartate 4-semialdehyde <=> L-Homoserine. L-Homoserine + NAD+ <=> L-Aspartate 4-semialdehyde + NADH + H+ (R01773, EC 1.1.1.3). Catalysed by homoserine dehydrogenase: hom-1 (AMC79_CH02007), hom-2 (AMC79_PD00756). Alternatively: L-Homoserine + NADP+ <=> L-Aspartate 4-semialdehyde + NADPH + H+ (R01775, EC 1.1.1.3). Catalysed by homoserine dehydrogenase: hom-1, hom-2.
(4) L-Homoserine <=> O-Phospho-L-homoserine. ATP + L-Homoserine <=> ADP + O-Phospho-L-homoserine (R01771, EC 2.7.1.39). Catalysed by homoserine kinase type II: thrB (AMC79_CH00992), AMC79_PD00747.
(5) O-Phospho-L-homoserine <=> L-Threonine. O-Phospho-L-homoserine + H2O <=> L-Threonine + Orthophosphate (R01466, EC 4.2.3.1). Catalysed by threonine synthase: thrC (AMC79_CH01010).

Trehalose biosynthesis, D-glucose-1P => trehalose (module M00565, complete in this genome)
(1) D-Glucose 1-phosphate <=> ADP-glucose. ATP + D-Glucose 1-phosphate <=> Diphosphate + ADP-glucose (R00948, EC 2.7.7.27). Catalysed by glucose-1-phosphate adenylyltransferase: glgC (AMC79_CH03776).
(2) ADP-glucose <=> Amylose. ADP-glucose + Amylose <=> ADP + Amylose (R02421, EC 2.4.1.21). Catalysed by starch synthase: glgA (AMC79_CH03777).
(3) Amylose <=> Starch (R02110, EC 2.4.1.18). Catalysed by 1,4-alpha-glucan branching enzyme: glgB-1 (AMC79_CH03775), glgB-2 (AMC79_PD00502).
(4) Starch <=> Maltodextrin. Starch + n H2O <=> (n+1) Maltodextrin (R11261, EC 3.2.1.68). Catalysed by isoamylase: glgX-2 (AMC79_PB00164).
(5) Maltodextrin <=> 1-alpha-D-[(1->4)-alpha-D-Glucosyl](n-1)-alpha-D-glucopyranoside (R01824, EC 5.4.99.15). Catalysed by (1->4)-alpha-D-glucan 1-alpha-D-glucosylmutase: treY (AMC79_PB00008).
(6) 1-alpha-D-[(1->4)-alpha-D-Glucosyl](n-1)-alpha-D-glucopyranoside <=> alpha,alpha-Trehalose. 1-alpha-D-[(1->4)-alpha-D-Glucosyl](n-1)-alpha-D-glucopyranoside + H2O <=> alpha,alpha-Trehalose + Maltodextrin (R11256, EC 3.2.1.141). Catalysed by maltooligosyltrehalose trehalohydrolase: treZ (AMC79_PD00490).

Pyrimidine deoxyribonucleotide biosynthesis, UDP => dTTP (module M00938, complete in this genome)
(1) UDP <=> dUDP. Reaction R02018 (nrdJ, nrdE, nrdF), as in step 7 of module M00053.
(2) dUDP <=> dUTP. Reaction R02331 (ndk), as in step 8 of module M00053.
(3) dUTP <=> dUMP. dUTP + H2O <=> dUMP + Diphosphate (R02100, EC 3.6.1.23). Catalysed by dUTP diphosphatase: dut (AMC79_CH00371).
(4) dUMP <=> dTMP. dUMP + 5,10-Methylenetetrahydrofolate <=> Dihydrofolate + dTMP (R02101, EC 2.1.1.45). Catalysed by thymidylate synthase: thyA (AMC79_CH02957).
(5) dTMP <=> dTDP. ATP + dTMP <=> ADP + dTDP (R02094, EC 2.7.4.9). Catalysed by dTMP kinase: tmk (AMC79_CH02294).
(6) dTDP <=> dTTP. ATP + dTDP <=> ADP + dTTP (R02093, EC 2.7.4.6). Catalysed by nucleoside-diphosphate kinase: ndk.

Adenine ribonucleotide degradation, AMP => Urate (module M00958, complete in this genome)
(1) AMP <=> IMP. Reaction R00181. No gene is listed for this step.
(2) IMP <=> Inosine. IMP + H2O <=> Inosine + Orthophosphate (R01126, EC 3.1.3.5). Catalysed by 5'/3'-nucleotidase: surE-1 (AMC79_CH01954), surE-2 (AMC79_PD00739); 5'-nucleotidase / UDP-sugar diphosphatase: AMC79_CH03732.
(3) From the substrate of step 1: AMP <=> Adenosine. AMP + H2O <=> Adenosine + Orthophosphate (R00183, EC 3.1.3.5). Catalysed by 5'/3'-nucleotidase: surE-1, surE-2; 5'-nucleotidase / UDP-sugar diphosphatase: AMC79_CH03732.
(4) Adenosine <=> Inosine. Adenosine + H2O <=> Inosine + Ammonia (R01560, EC 3.5.4.4). Catalysed by adenosine deaminase: AMC79_CH00247; purine-nucleoside/S-methyl-5'-thioadenosine phosphorylase / adenosine deaminase: AMC79_CH03179.
(5) Inosine <=> Hypoxanthine. Inosine + Orthophosphate <=> Hypoxanthine + alpha-D-Ribose 1-phosphate (R01863, EC 2.4.2.1). Catalysed by purine-nucleoside phosphorylase: deoD (AMC79_CH00242); purine-nucleoside/S-methyl-5'-thioadenosine phosphorylase / adenosine deaminase: AMC79_CH03179.
(6) Hypoxanthine <=> Xanthine. Hypoxanthine + NAD+ + H2O <=> Xanthine + NADH + H+ (R01768, EC 1.17.1.4). Catalysed by xanthine dehydrogenase small subunit: xdhA (AMC79_CH03287); xanthine dehydrogenase large subunit: xdhB (AMC79_CH03288).
(7) Xanthine <=> Urate. Xanthine + NAD+ + H2O <=> Urate + NADH + H+ (R02103, EC 1.17.1.4). Catalysed by xanthine dehydrogenase small subunit: xdhA; xanthine dehydrogenase large subunit: xdhB.

Guanine ribonucleotide biosynthesis, IMP => GDP,GTP (module M00050, complete in this genome)
(1) IMP <=> Xanthosine 5'-phosphate. IMP + NAD+ + H2O <=> Xanthosine 5'-phosphate + NADH + H+ (R01130, EC 1.1.1.205). Catalysed by IMP dehydrogenase: guaB (AMC79_CH00819).
(2) Xanthosine 5'-phosphate <=> GMP. ATP + Xanthosine 5'-phosphate + Ammonia <=> AMP + Diphosphate + GMP (R01230, EC 6.3.5.2). Catalysed by GMP synthase (glutamine-hydrolysing): guaA (AMC79_CH00337), AMC79_CH04127. Alternatively: ATP + Xanthosine 5'-phosphate + L-Glutamine + H2O <=> AMP + Diphosphate + GMP + L-Glutamate (R01231, EC 6.3.5.2). Catalysed by GMP synthase (glutamine-hydrolysing): guaA, AMC79_CH04127.
(3) GMP <=> GDP. ATP + GMP <=> ADP + GDP (R00332, EC 2.7.4.8). Catalysed by guanylate kinase: gmk (AMC79_CH01475).
(4) GDP <=> GTP. ATP + GDP <=> ADP + GTP (R00330, EC 2.7.4.6). Catalysed by nucleoside-diphosphate kinase: ndk.

Pyrimidine ribonucleotide biosynthesis, UMP => UDP/UTP,CDP/CTP (module M00052, complete in this genome)
(1) UMP <=> UDP. ATP + UMP <=> ADP + UDP (R00158, EC 2.7.4.22). Catalysed by uridylate kinase: pyrH (AMC79_CH02095).
(2) UDP <=> UTP. ATP + UDP <=> ADP + UTP (R00156, EC 2.7.4.6). Catalysed by nucleoside-diphosphate kinase: ndk.
(3) UTP <=> CTP. ATP + UTP + Ammonia <=> ADP + Orthophosphate + CTP (R00571, EC 6.3.4.2). Catalysed by CTP synthase: pyrG (AMC79_CH02321). Alternatively: ATP + UTP + L-Glutamine + H2O <=> ADP + Orthophosphate + CTP + L-Glutamate (R00573, EC 6.3.4.2). Catalysed by CTP synthase: pyrG.
(4) CTP <=> CDP. ATP + CDP <=> ADP + CTP (R00570, EC 2.7.4.6). Catalysed by nucleoside-diphosphate kinase: ndk.

Glucuronate degradation, glucuronate => pyruvate + glyceraldehyde-3P (module M00061, complete in this genome)
(1) D-Glucuronate <=> D-Fructuronate (R01482, EC 5.3.1.12). Catalysed by glucuronate isomerase: uxaC (AMC79_CH00095).
(2) D-Fructuronate <=> D-Mannonate. D-Mannonate + NAD+ <=> D-Fructuronate + NADH + H+ (R02454, EC 1.1.1.57). Catalysed by fructuronate reductase: AMC79_CH00094.
(3) D-Mannonate <=> 2-Dehydro-3-deoxy-D-gluconate. D-Mannonate <=> 2-Dehydro-3-deoxy-D-gluconate + H2O (R05606, EC 4.2.1.8). Catalysed by mannonate dehydratase: AMC79_CH02182, uxuA (AMC79_PD00368).
(4) 2-Dehydro-3-deoxy-D-gluconate <=> 2-Dehydro-3-deoxy-6-phospho-D-gluconate. ATP + 2-Dehydro-3-deoxy-D-gluconate <=> ADP + 2-Dehydro-3-deoxy-6-phospho-D-gluconate (R01541, EC 2.7.1.45). Catalysed by 2-dehydro-3-deoxygluconokinase: kdgK (AMC79_CH03262).
(5) 2-Dehydro-3-deoxy-6-phospho-D-gluconate <=> Pyruvate + D-Glyceraldehyde 3-phosphate. 2-Dehydro-3-deoxy-6-phospho-D-gluconate <=> D-Glyceraldehyde 3-phosphate + Pyruvate (R05605, EC 4.1.2.14). Catalysed by 2-dehydro-3-deoxyphosphogluconate aldolase / (4S)-4-hydroxy-2-oxoglutarate aldolase: eda (AMC79_CH03823).

Tyrosine degradation, tyrosine => homogentisate (module M00044, complete in this genome)
(1) L-Tyrosine <=> 3-(4-Hydroxyphenyl)pyruvate. L-Tyrosine + 2-Oxoglutarate <=> 3-(4-Hydroxyphenyl)pyruvate + L-Glutamate (R00734, EC 2.6.1.1, 2.6.1.57, 2.6.1.9). Catalysed by aspartate aminotransferase: aatA-1 (AMC79_CH03155), aatA-2 (AMC79_PA00294); histidinol-phosphate aminotransferase: AMC79_CH01384, hisC-1, hisC-2, hisC-3; aromatic-amino-acid transaminase: AMC79_PD00500.
(2) 3-(4-Hydroxyphenyl)pyruvate <=> Homogentisate. 3-(4-Hydroxyphenyl)pyruvate + Oxygen <=> Homogentisate + CO2 (R02521, EC 1.13.11.27). Catalysed by 4-hydroxyphenylpyruvate dioxygenase: AMC79_CH01799.
(3) Homogentisate <=> 4-Maleylacetoacetate. Homogentisate + Oxygen <=> 4-Maleylacetoacetate (R02519, EC 1.13.11.5). Catalysed by homogentisate 1,2-dioxygenase: hmgA (AMC79_CH01800).
(4) 4-Maleylacetoacetate <=> 4-Fumarylacetoacetate (R03181, EC 5.2.1.2). Catalysed by maleylacetoacetate isomerase: maiA-1 (AMC79_CH01802), maiA-2 (AMC79_CH02540).
(5) 4-Fumarylacetoacetate <=> Acetoacetate + Fumarate. Acetoacetate + Fumarate <=> 4-Fumarylacetoacetate + H2O (R01364, EC 3.7.1.2). Catalysed by fumarylacetoacetate (FAA) hydrolase: AMC79_CH01801.

Histidine degradation, histidine => N-formiminoglutamate => glutamate (module M00045, complete in this genome)
(1) L-Histidine <=> Urocanate. L-Histidine <=> Urocanate + Ammonia (R01168, EC 4.3.1.3). Catalysed by histidine ammonia-lyase: AMC79_CH00393, hutH-1 (AMC79_PB00075), hutH-2 (AMC79_PB00084).
(2) Urocanate <=> 4-Imidazolone-5-propanoate. 4-Imidazolone-5-propanoate <=> Urocanate + H2O (R02914, EC 4.2.1.49). Catalysed by urocanate hydratase: hutU-1 (AMC79_CH00388), hutU-2 (AMC79_PB00072).
(3) 4-Imidazolone-5-propanoate <=> N-Formimino-L-glutamate. 4-Imidazolone-5-propanoate + H2O <=> N-Formimino-L-glutamate (R02288, EC 3.5.2.7). Catalysed by imidazolonepropionase: hutI (AMC79_PB00076).
(4) N-Formimino-L-glutamate <=> N-Formyl-L-glutamate. N-Formimino-L-glutamate + H2O <=> N-Formyl-L-glutamate + Ammonia (R02286, EC 3.5.3.13). Catalysed by formimidoylglutamate deiminase: hutF (AMC79_PB00077).
(5) N-Formyl-L-glutamate <=> L-Glutamate. N-Formyl-L-glutamate + H2O <=> Formate + L-Glutamate (R00525, EC 3.5.1.68). Catalysed by N-formylglutamate deformylase: hutG (AMC79_PB00073).

NAD biosynthesis, aspartate => quinolinate => NAD (module M00115, complete in this genome)
(1) L-Aspartate <=> Iminoaspartate. L-Aspartate + Oxygen <=> Iminoaspartate + Hydrogen peroxide (R00481, EC 1.4.3.16). Catalysed by L-aspartate oxidase: nadB (AMC79_PB00372).
(2) Iminoaspartate <=> Quinolinate. Quinolinate + 2 H2O + Orthophosphate <=> Iminoaspartate + Glycerone phosphate (R04292, EC 2.5.1.72). Catalysed by quinolinate synthase: nadA (AMC79_PB00373).
(3) Quinolinate <=> Nicotinate D-ribonucleotide. Nicotinate D-ribonucleotide + Diphosphate + CO2 <=> Quinolinate + 5-Phospho-alpha-D-ribose 1-diphosphate (R03348, EC 2.4.2.19). Catalysed by nicotinate-nucleotide pyrophosphorylase (carboxylating): nadC (AMC79_PB00371).
(4) Nicotinate D-ribonucleotide <=> Deamino-NAD+. ATP + Nicotinate D-ribonucleotide <=> Diphosphate + Deamino-NAD+ (R03005, EC 2.7.7.18). Catalysed by nicotinate-nucleotide adenylyltransferase: nadD (AMC79_CH04292).
(5) Deamino-NAD+ <=> NAD+. ATP + Deamino-NAD+ + Ammonia <=> AMP + Diphosphate + NAD+ (R00189, EC 6.3.1.5). Catalysed by NAD+ synthase: nadE-1 (AMC79_CH01244), nadE-2 (AMC79_CH02493).

Coenzyme A biosynthesis, pantothenate => CoA (module M00120, complete in this genome)
(1) Pantothenate <=> D-4'-Phosphopantothenate. ATP + Pantothenate <=> ADP + D-4'-Phosphopantothenate (R03018, EC 2.7.1.33). Catalysed by type I pantothenate kinase: coaA (AMC79_CH00042).
(2) D-4'-Phosphopantothenate <=> (R)-4'-Phosphopantothenoyl-L-cysteine. CTP + D-4'-Phosphopantothenate + L-Cysteine <=> CMP + Diphosphate + (R)-4'-Phosphopantothenoyl-L-cysteine (R04231, EC 6.3.2.5). Catalysed by phosphopantothenoylcysteine decarboxylase / phosphopantothenate---cysteine ligase: coaBC (AMC79_CH00382).
(3) (R)-4'-Phosphopantothenoyl-L-cysteine <=> Pantetheine 4'-phosphate. (R)-4'-Phosphopantothenoyl-L-cysteine <=> Pantetheine 4'-phosphate + CO2 (R03269, EC 4.1.1.36). Catalysed by phosphopantothenoylcysteine decarboxylase / phosphopantothenate---cysteine ligase: coaBC.
(4) Pantetheine 4'-phosphate <=> Dephospho-CoA. ATP + Pantetheine 4'-phosphate <=> Diphosphate + Dephospho-CoA (R03035, EC 2.7.7.3). Catalysed by pantetheine-phosphate adenylyltransferase: coaD (AMC79_CH02239).
